Riboflavin metabolism in Metamycoplasma hominis ATCC 27545
Subsystem of 1267000.5 (emmamglass/Bacterial_Pathogens_GENRE_Database), a genome-scale metabolic model of Metamycoplasma hominis ATCC 27545. It holds 4 reactions and 6 genes.
The model file names no subsystems; reactions are grouped by the subsystem or pathway that their identifiers have in BiGG, VMH, KEGG or MetaCyc, so a group may be only a fragment of its pathway.
Identifiers like mpho:DA803_01870 are KEGG genes, often of other species, which seem to stand in for this genome's matching genes.

- 5-Amino-6--5-phosphoribitylaminouracil + H2O -> 4--1-D-Ribitylamino-5-aminouracil + Phosphate in the cytosol. 5-amino-6-(5-phosphoribitylamino)uracil phosphatase (EC 3.1.3.-, 3.1.3.104), encoded by mpho:DA803_01870 or baci:B1NLA3E_04620 or scou:SCORR_v1c02880 or mans:FRW55_03700.
- Riboflavin + ATP <-> FMN + ADP in the cytosol. ATP:riboflavin 5'-phosphotransferase (EC 2.7.1.26), encoded by sbr:SY1_23010 or mhom:MLBD4_01380.
- ATP + FMN -> FAD + PPi in the cytosol. ATP:FMN adenylyltransferase (EC 2.7.7.2), encoded by sbr:SY1_23010 or mhom:MLBD4_01380.
- FAD + H2O -> FMN + AMP + 2 H+ in the cytosol. FAD nucleotidohydrolase (EC 3.6.1.18, 3.6.1.9), no gene assigned.

Genes: mpho:DA803_01870, baci:B1NLA3E_04620, scou:SCORR_v1c02880, mans:FRW55_03700, sbr:SY1_23010, mhom:MLBD4_01380